Arginine and proline metabolism in Pseudomonas aeruginosa
Subsystem of Pseudomonas_aeruginosa_T63266_SEED_model (liaochen1988/Source_code_for_Pseudomonas_Metabolomics_Paper), a genome-scale metabolic model of Pseudomonas aeruginosa. It holds 35 reactions and 46 genes.
The model file names no subsystems; reactions are grouped by the subsystem or pathway that their identifiers have in BiGG, VMH, KEGG or MetaCyc, so a group may be only a fragment of its pathway.

1. trans-4-Hydroxy-L-proline 2-epimerase (rxn02360_c0), EC 5.1.1.8
   trans-4-Hydroxy-L-proline ⇌ cis-4-Hydroxy-D-proline  (cytosol_0)
   Genes: fig|287.6635.peg.3996

2. cis-4-Hydroxy-D-proline:oxygen oxidoreductase (deaminating) (rxn02946_c0), EC 1.4.3.3
   O2 + cis-4-Hydroxy-D-proline → H2O2 + H+ + 1-Pyrroline-4-hydroxy-2-carboxylate  (cytosol_0)
   Genes: fig|287.6635.peg.3997

3. Creatinine iminohydrolase (rxn02090_c0), EC 3.5.4.1, 3.5.4.21
   H2O + H+ + Creatinine ⇌ NH3 + N-Methylhydantoin  (cytosol_0)
   Genes: fig|287.6635.peg.939 or fig|287.6635.peg.932

4. 1-Pyrroline-4-hydroxy-2-carboxylate aminohydrolase (decyclizing) (rxn01635_c0), EC 3.5.4.22
   NH3 + 2,5-Dioxopentanoate → H2O + H+ + 1-Pyrroline-4-hydroxy-2-carboxylate  (cytosol_0)
   Genes: fig|287.6635.peg.4011 or fig|287.6635.peg.930

5. gamma-glutamyl-gamma aminobutyric acid dehydrogenase (rxn05127_c0), EC 1.2.1.-
   H2O + NADP + gamma-glutamyl-gamma-butyraldehyde → NADPH + 2 H+ + gamma-Glutamyl-GABA  (cytosol_0)
   Genes: fig|287.6635.peg.1888

6. L-Arginine iminohydrolase (rxn00395_c0), EC 3.5.3.6
   H2O + L-Arginine → NH3 + Citrulline  (cytosol_0)
   Genes: fig|287.6635.peg.5711 or fig|287.6635.peg.5711

7. 4-Guanidinobutanamide amidohydrolase (rxn02275_c0), EC 3.5.1.4
   H2O + 4-Guanidinobutanamide → NH3 + 4-Guanidinobutanoate  (cytosol_0)
   Genes: fig|287.6635.peg.1409 or fig|287.6635.peg.1629 or fig|287.6635.peg.1197

8. 4-Guanidinobutanoate amidinohydrolase (rxn01462_c0), EC 3.5.3.7
   H2O + 4-Guanidinobutanoate ⇌ Urea + GABA  (cytosol_0)
   Genes: fig|287.6635.peg.469

9. L Arginine 4 aminobutanoate amidinotransferase (rxn01461_c0), EC 2.1.4.1
   L-Arginine + GABA ⇌ Ornithine + 4-Guanidinobutanoate  (cytosol_0)
   Genes: fig|287.6635.peg.2237

10. N2-Acetyl-L-ornithine:L-glutamate N-acetyltransferase (rxn01636_c0), EC 2.3.1.35
   L-Glutamate + N-Acetylornithine ⇌ Ornithine + N-Acetyl-L-glutamate  (cytosol_0)
   Genes: fig|287.6635.peg.4909

11. L ornithine carboxy lyase putrescine forming (rxn00470_c0), EC 4.1.1.17
   Ornithine + H+ → CO2 + Putrescine  (cytosol_0)
   Genes: fig|287.6635.peg.5822

12. L ornithine ammonia lyase cyclizing L proline forming (rxn00471_c0), EC 4.3.1.12
   Ornithine ⇌ NH3 + L-Proline  (cytosol_0)
   Genes: fig|287.6635.peg.5433 or fig|287.6635.peg.1131

13. L-Proline:NADP+ 5-oxidoreductase (rxn00931_c0), EC 1.5.1.2
   NADP + L-Proline ⇌ NADPH + 2 H+ + 1-Pyrroline-5-carboxylate  (cytosol_0)
   Genes: fig|287.6635.peg.421

14. L-Proline:NAD+ 5-oxidoreductase (rxn00929_c0), EC 1.5.1.2
   NAD + L-Proline ⇌ NADH + 2 H+ + 1-Pyrroline-5-carboxylate  (cytosol_0)
   Genes: fig|287.6635.peg.421

15. proline racemase (rxn00933_c0), EC 5.1.1.4
   L-Proline ⇌ D-Proline  (cytosol_0)
   Genes: fig|287.6635.peg.3996

16. D-Proline:oxygen oxidoreductase (deaminating) (rxn02071_c0), EC 1.4.3.3
   O2 + D-Proline → H2O2 + H+ + 1-Pyrroline-2-carboxylate  (cytosol_0)
   Genes: fig|287.6635.peg.3997

17. N2-Acetyl-L-ornithine amidohydrolase (rxn00469_c0), EC 3.5.1.14, 3.5.1.16
   H2O + N-Acetylornithine ⇌ Acetate + Ornithine  (cytosol_0)
   Genes: fig|287.6635.peg.3632

18. Carbamoyl-phosphate:L-ornithine carbamoyltransferase (rxn01019_c0), EC 2.1.3.3
   Ornithine + Carbamoylphosphate → Phosphate + H+ + Citrulline  (cytosol_0)
   Genes: fig|287.6635.peg.1473 or fig|287.6635.peg.5712

19. L arginine carboxy lyase agmatine forming (rxn00405_c0), EC 4.1.1.19
   L-Arginine + H+ → CO2 + Agmatine  (cytosol_0)
   Genes: fig|287.6635.peg.5361

20. Agmatine iminohydrolase (rxn01029_c0), EC 3.5.3.12
   H2O + Agmatine → NH3 + N-Carbamoylputrescine  (cytosol_0)
   Genes: fig|287.6635.peg.313

21. carbamoyl-phosphate:N2-acetyl-L-ornithine carbamoyltransferase (rxn05012_c0), EC 2.1.3.9
   Carbamoylphosphate + N-Acetylornithine → Phosphate + H+ + N-Acetyl-L-citrulline  (cytosol_0)
   Genes: fig|287.6635.peg.589

22. 4-Aminobutyraldehyde:NAD+ oxidoreductase (rxn01459_c0), EC 1.2.1.3
   H2O + NADP + 4-Aminobutanal → NADPH + 2 H+ + GABA  (cytosol_0)
   Genes: fig|287.6635.peg.3110 or fig|287.6635.peg.391 or fig|287.6635.peg.788 or fig|287.6635.peg.228 or fig|287.6635.peg.3256 or fig|287.6635.peg.5857 or fig|287.6635.peg.967

23. 4-aminobutanal:NAD+ 1-oxidoreductase (rxn01851_c0), EC 1.2.1.-, 1.2.1.19, 1.2.1.3
   H2O + NAD + 4-Aminobutanal → NADH + 2 H+ + GABA  (cytosol_0)
   Genes: (fig|287.6635.peg.967 or fig|287.6635.peg.5857 or fig|287.6635.peg.228 or fig|287.6635.peg.3256 or fig|287.6635.peg.788 or fig|287.6635.peg.3110 or fig|287.6635.peg.391) or fig|287.6635.peg.2994 or fig|287.6635.peg.1888

24. rxn05126 (rxn05126_c0), EC 1.2.1.-
   H2O + NAD + gamma-glutamyl-gamma-butyraldehyde → NADH + 2 H+ + gamma-Glutamyl-GABA  (cytosol_0)
   Genes: fig|287.6635.peg.1888

25. N2-succinyl-L-arginine iminohydrolase (decarboxylating) (rxn02927_c0), EC 2.6.1.69, 3.5.3.23
   2 H2O + 2 H+ + N2-Succinyl-L-arginine → CO2 + 2 NH3 + N2-Succinyl-L-ornithine  (cytosol_0)
   Genes: fig|287.6635.peg.4555 or fig|287.6635.peg.5711

26. N2-succinyl-L-ornithine:2-oxoglutarate 5-aminotransferase (rxn02944_c0), EC 2.6.1.13, 2.6.1.81
   2-Oxoglutarate + N2-Succinyl-L-ornithine ⇌ L-Glutamate + N-Succinyl-L-glutamate 5-semialdehyde  (cytosol_0)
   Genes: fig|287.6635.peg.4559

27. ATP:L-glutamate 5-phosphotransferase (rxn00179_c0), EC 2.7.2.11
   ATP + L-Glutamate ⇌ ADP + L-Glutamyl 5-phosphate  (cytosol_0)
   Genes: fig|287.6635.peg.5052

28. L glutamate 5 semialdehyde NADP 5 oxidoreductase phosphorylating (rxn02373_c0), EC 1.2.1.41
   NADPH + H+ + L-Glutamyl 5-phosphate → NADP + Phosphate + L-Glutamate5-semialdehyde  (cytosol_0)
   Genes: fig|287.6635.peg.982

29. L-glutamate 5-semialdehyde dehydratase (spontaneous) (rxn02374_c0)
   L-Glutamate5-semialdehyde → H2O + H+ + 1-Pyrroline-5-carboxylate  (cytosol_0)
   Genes: unknown gene

30. L-Glutamate 5-semialdehyde:NAD+ oxidoreductase (rxn00183_c0), EC 1.2.1.88, 1.5.1.12
   H2O + NAD + L-Glutamate5-semialdehyde → NADH + L-Glutamate + 2 H+  (cytosol_0)
   Genes: fig|287.6635.peg.4678

31. Acetyl-CoA:L-glutamate N-acetyltransferase (rxn00192_c0), EC 2.3.1.1
   Acetyl-CoA + L-Glutamate → CoA + H+ + N-Acetyl-L-glutamate  (cytosol_0)
   Genes: fig|287.6635.peg.5745 or fig|287.6635.peg.4909 or fig|287.6635.peg.4196

32. N-succinyl-L-glutamate amidohydrolase (rxn00291_c0), EC 3.5.1.96
   H2O + N-Succinyl-L-glutamate ⇌ L-Glutamate + Succinate  (cytosol_0)
   Genes: fig|287.6635.peg.4553 or fig|287.6635.peg.4553

33. N-succinyl-L-glutamate 5-semialdehyde:NAD+ oxidoreductase (rxn03422_c0), EC 1.2.1.-, 1.2.1.71
   H2O + NAD + N-Succinyl-L-glutamate 5-semialdehyde → NADH + 2 H+ + N-Succinyl-L-glutamate  (cytosol_0)
   Genes: fig|287.6635.peg.4556

34. N acetyl L glutamate 5 semialdehyde NADP 5 oxidoreductase phosphrylating (rxn02465_c0), EC 1.2.1.38
   NADPH + H+ + n-acetylglutamyl-phosphate → NADP + Phosphate + 2-Acetamido-5-oxopentanoate  (cytosol_0)
   Genes: fig|287.6635.peg.689

35. Urea-1-carboxylate amidohydrolase (rxn00002_c0), EC 3.5.1.54
   H2O + 3 H+ + Allophanate → 2 CO2 + 2 NH3  (cytosol_0)
   Genes: (fig|287.6635.peg.531 or fig|287.6635.peg.3128) and (fig|287.6635.peg.3129 or fig|287.6635.peg.532)

Genes: fig|287.6635.peg.3996, fig|287.6635.peg.4559, fig|287.6635.peg.5052, fig|287.6635.peg.5745, fig|287.6635.peg.4909, fig|287.6635.peg.4196, fig|287.6635.peg.939, fig|287.6635.peg.932, fig|287.6635.peg.5822, fig|287.6635.peg.4011, fig|287.6635.peg.930, fig|287.6635.peg.1888, fig|287.6635.peg.5711, fig|287.6635.peg.5433, fig|287.6635.peg.1131, fig|287.6635.peg.3997, fig|287.6635.peg.1409, fig|287.6635.peg.1629, fig|287.6635.peg.1197, fig|287.6635.peg.5361, fig|287.6635.peg.469, fig|287.6635.peg.421, fig|287.6635.peg.589, fig|287.6635.peg.4556, fig|287.6635.peg.3632, fig|287.6635.peg.2237, fig|287.6635.peg.4553, fig|287.6635.peg.3110, fig|287.6635.peg.391, fig|287.6635.peg.788, fig|287.6635.peg.228, fig|287.6635.peg.3256, fig|287.6635.peg.5857, fig|287.6635.peg.967, fig|287.6635.peg.2994, fig|287.6635.peg.4555, fig|287.6635.peg.982, fig|287.6635.peg.689, fig|287.6635.peg.4678, fig|287.6635.peg.531, fig|287.6635.peg.3128, fig|287.6635.peg.3129, fig|287.6635.peg.532, fig|287.6635.peg.313, fig|287.6635.peg.1473, fig|287.6635.peg.5712